79604.0 (lanl/friendlyNets): Glycine, serine and threonine metabolism
Organism: Denitrobacterium detoxificans
13 reactions and 16 genes.
The model file names no subsystems; reactions are grouped by the subsystem or pathway that their identifiers have in BiGG, VMH, KEGG or MetaCyc, so a group may be only a fragment of its pathway.

1. ATP:L-aspartate 4-phosphotransferase, EC 2.7.2.4
   ATP + L-Aspartate <-> 4-Phospho-L-aspartate + ADP  (cytosol)
   Genes: WP_066660873.1

2. L-Aspartate-4-semialdehyde:NADP+ oxidoreductase (phosphorylating), EC 1.2.1.11
   NADPH + H+ + 4-Phospho-L-aspartate -> NADP + Phosphate + L-Aspartate4-semialdehyde  (cytosol)
   Genes: WP_082868007.1

3. L-Homoserine:NAD+ oxidoreductase, EC 1.1.1.3
   L-Homoserine + NAD <-> NADH + H+ + L-Aspartate4-semialdehyde  (cytosol)
   Genes: WP_066664079.1

4. L-Homoserine:NADP+ oxidoreductase, EC 1.1.1.3
   NADP + L-Homoserine <-> NADPH + H+ + L-Aspartate4-semialdehyde  (cytosol)
   Genes: WP_066664079.1

5. 5,10-Methylenetetrahydrofolate:glycine hydroxymethyltransferase, EC 2.1.2.1
   5-10-Methylenetetrahydrofolate + H2O + Glycine <-> Tetrahydrofolate + L-Serine  (cytosol)
   Genes: WP_066663787.1

6. L-serine hydro-lyase [adding 1-C-(indol-3-yl)glycerol 3-phosphate; L-tryptophan and glyceraldehyde-3-phosphate-forming], EC 4.2.1.20
   L-Serine + Indoleglycerol phosphate -> H2O + L-Tryptophan + Glyceraldehyde3-phosphate  (cytosol)
   Genes: WP_066660749.1 and WP_066660751.1

7. L-serine hydro-lyase (adding homocysteine; L-cystathionine-forming), EC 4.2.1.22
   L-Serine + Homocysteine <-> (2R)-2-azaniumyl-4-{[(2R)-2-azaniumyl-2-carboxylatoethyl]sulfanyl}butanoate + H2O  (cytosol)
   Genes: WP_066664279.1

8. ATP:L-homoserine O-phosphotransferase, EC 2.7.1.39
   ATP + L-Homoserine -> O-Phospho-L-homoserine + ADP + H+  (cytosol)
   Genes: WP_240480610.1 or WP_066663496.1

9. O-phospho-L-homoserine phosphate-lyase (adding water;L-threonine-forming), EC 4.2.3.1, 4.2.99.2
   H2O + O-Phospho-L-homoserine -> Phosphate + L-Threonine  (cytosol)
   Genes: WP_066660320.1

10. O-phospho-L-serine phosphohydrolase, EC 3.1.3.3
   phosphoserine + H2O -> Phosphate + L-Serine  (cytosol)
   Genes: WP_156501499.1 or WP_240480610.1 or WP_066662055.1

11. 3-Phospho-D-glycerate:NAD+ 2-oxidoreductase, EC 1.1.1.95
   NAD + 3-Phosphoglycerate <-> 3-Phosphonooxypyruvate + NADH + H+  (cytosol)
   Genes: WP_066661595.1 or WP_205630820.1

12. 3-Phosphoserine:2-oxoglutarate aminotransferase, EC 2.6.1.52
   2-Oxoglutarate + phosphoserine <-> L-Glutamate + 3-Phosphonooxypyruvate  (cytosol)
   Genes: WP_066662963.1

13. L-cystathionine cysteine-lyase (deaminating; 2-oxobutanoate-forming), EC 4.4.1.1
   H2O + Cystathionine -> 2-Oxobutyrate + NH3 + L-Cysteine  (cytosol)
   Genes: WP_066664282.1